bin_151 (msysbio/microbetag): Cofactor and Prosthetic Group Metabolism
Organism: an organism or community that the file does not name
15 reactions and 13 genes.
The model file names no subsystems; reactions are grouped by the subsystem or pathway that their identifiers have in BiGG, VMH, KEGG or MetaCyc, so a group may be only a fragment of its pathway.

1. 4-Hydroxy-L-threonine synthase (4HTHRS_1)
   H2O + O-Phospho-4-hydroxy-L-threonine -> 4-Hydroxy-L-threonine + Phosphate  (cytosol)
   Genes: c_000000054427_4

2. Dephospho-CoA kinase (DPCOAK_1)
   ATP + Dephospho-CoA -> ADP + Coenzyme A + H+  (cytosol)
   Genes: c_000000072948_5

3. ATP:GTP 3'-diphosphotransferase (GTPDPK_1), EC 2.7.6.5
   ATP + GTP -> AMP + Guanosine 3'-diphosphate 5'-triphosphate + H+  (cytosol)
   Genes: c_000000108819_4

4. Nicotinamide ribonucleotide phosphohydrolase (NMNHYD_1)
   H2O + NMN -> Phosphate + N Ribosylnicotinamide  (cytosol)
   Genes: c_000000898898_2

5. Nucleotide phosphatase (NP1_1)
   Nicotinate D-ribonucleoside + Phosphate <-> Nicotinate + Alpha-D-Ribose 1-phosphate + H+  (cytosol)

6. Pyridoxal kinase (PYDXK_1)
   ATP + Pyridoxal -> ADP + Pyridoxal 5'-phosphate + H+  (cytosol)

7. Staphyloferrin A Mediated Iron Acquisition (SMIA1)
   Fe2+ + Staphyloferrin A <-> Iron bound extracellular staphyloferrin A  (extracellular space)
   Genes: c_000000063512_3

8. Staphyloferrin B Mediated Iron Acquisition (SMIB1)
   Fe2+ + Staphyloferrin B <-> Iron bound extracellular staphyloferrin B  (extracellular space)
   Genes: c_000000063512_3

9. O-succinylbenzoate-CoA ligase (SUCBZL_1)
   ATP + Coenzyme A + O-Succinylbenzoate -> AMP + Diphosphate + O-Succinylbenzoyl-CoA  (cytosol)

10. Hydrogen peroxide reductase (thioredoxin) (THIORDXi), EC 1.11.1.15, 1.11.1.16
   Hydrogen peroxide + Reduced thioredoxin -> 2 H2O + Oxidized thioredoxin  (cytosol)
   Genes: c_000000099257_4 or c_000000108819_7 or c_000000343135_3 or c_000000841109_1 or (c_000000099257_4 and c_000000108819_7) or (c_000000099257_4 and c_000000841109_1)

11. Glycine-cleavage complex (GCCa_1)
   GcvH N6-(lipoyl)lysine + Glycine + H+ -> CO2 + S-Aminomethyldihydrolipoylprotein (gcvH)  (cytosol)
   Genes: c_000000277608_3 and c_000000536449_1

12. Glycine cleavage complex (GCCb_1)
   S-Aminomethyldihydrolipoylprotein (gcvH) + 5,6,7,8-Tetrahydrofolate -> Dihydrolipolprotein (gcvH) + 5,10-Methylenetetrahydrofolate + Ammonium  (cytosol)
   Genes: c_000000277608_3

13. Glycine-cleavage complex (GCCc_1)
   Dihydrolipolprotein (gcvH) + Nicotinamide adenine dinucleotide <-> GcvH N6-(lipoyl)lysine + H+ + Nicotinamide adenine dinucleotide - reduced  (cytosol)
   Genes: c_000000243458_3 and c_000000277608_3

14. GcvH-L complex ADP ribosylation (GCVHADPr)
   N-Lipoyl gcvh-L protein + Nicotinamide adenine dinucleotide -> N-Lipoyl ADP-ribose gcvh-L protein + Nicotinamide  (cytosol)

15. GcvH-L complex reverse ADP ribosylation (GCVHRADPr)
   N-Lipoyl ADP-ribose gcvh-L protein + H2O -> ADPribose + N-Lipoyl gcvh-L protein + H+  (cytosol)
   Genes: c_000000238214_4